# Cardiolipin Biosynthesis CL(10:0/18:1(11Z)/20:1(13Z)/22:0) (SMP0004939, PW005737)

Organism: Saccharomyces cerevisiae
Category: Metabolite Pathway / Metabolic

## Summary
The biosynthesis of cardiolipin (CL) begins in the endoplasmic reticulum. Glycerone phosphate interacts with an NADPH resulting in the release of NADP and glycerol 3-phosphate. Glycerol 3-phosphate reacts with glycerol-3-phosphate O-acyltransferase resulting in the release of 1-acyl-sn-glycerol 3-phosphate (lysophosphatidic acid or LysoPA). The resulting compound reacts with an acyl-CoA via lysophosphatidate acyltransferase, resulting in the release of a phosphatidic acid (PA or 1,2-diacyl-sn-glycerol 3-phosphate). Phosphatidic acid is transported to the mitochondrial outer membrane. Once in, it gets transported into the mitochondrial inner membrane. The phosphatidic acid reacts with cytidine triphosphate through a phosphatidate cytidyltransferase resulting in the release of a CDP-diacylglycerol (CDP-DG). The resulting compound reacts with a glycerol 3-phosphate through a CDP-diacylglycerol-glycerol-3-phosphate 3-phosphatidyltransferase resulting in the release of cytidine monophosphate and phosphatidylglycerophosphate (PGP). PGP reacts with phosphatidylglycerophosphatase GEP4 resulting in the release of phosphatidylglycerol (PG). PG reacts with a CDP-DG through a cardiolipin synthase resulting in the release of CL and cytidine monophosphate. Cardiolipin remodelling begins with the removal of an acyl chain to form 1-monolysocardiolipin (1-MLCL) via the lipase Cld1p. This is followed by the enzyme Taz1p transferring an acyl chain from a phospholipid (e.g. phosphatidylcholine) to reform cardiolipin.

## Reactions
1. Hydrogen Ion + Glycerone phosphate + NADPH => NADP + Glycerol 3-phosphate
2. (2E)-Hexadecenoyl-CoA + Glycerol 3-phosphate => Coenzyme A + 1-palmitoylglycerol 3-phosphate; catalyst: Glycerol-3-phosphate O-acyltransferase (GPT2, SCT1)
3. Palmityl-CoA + 1-palmitoylglycerol 3-phosphate => Coenzyme A + PA(10:0/18:1(11Z)); catalyst: oleoyl-CoA: lysophosphatidate acyltransferase (LOA1, ALE1, TGL4, SLC1, TGL5)
4. Transport: PA(10:0/18:1(11Z)) [Mitochondrial Outer Membrane] => PA(10:0/18:1(11Z)) [Inner Membrane]; transporter: Ups1/Mdm35p heterodimer (UPS1, MDM35)
5. Transport: PA(10:0/18:1(11Z)) [Endoplasmic Reticulum] => PA(10:0/18:1(11Z)) [Mitochondrial Outer Membrane]; transporter: ERMES COMPLEX (MMM1, MDM12, MDM10, MDM34)
6. Cytidine triphosphate + Hydrogen Ion + PA(10:0/18:1(11Z)) => Pyrophosphate + CDP-DG(10:0/18:1(11Z)); catalyst: Phosphatidate cytidylyltransferase (CDS1, TAM41); EC 2.7.7.41
7. CDP-DG(10:0/18:1(11Z)) + Glycerol 3-phosphate => Cytidine monophosphate + PGP(16:0/16:0) + Hydrogen Ion; catalyst: CDP-diacylglycerol--glycerol-3-phosphate 3-phosphatidyltransferase (PGS1); EC 2.7.8.5
8. Water + PGP(16:0/16:0) => PG(16:0/16:0) + Phosphate; catalyst: Phosphatidylglycerophosphatase GEP4, mitochondrial (GEP4); EC 3.1.3.27
9. PG(16:0/16:0) + CDP-DG(20:1(13Z)/22:0) => Cytidine monophosphate + CL(10:0/18:1(11Z)/20:1(13Z)/22:0) + Hydrogen Ion; catalyst: Cardiolipin synthase (CMP-forming) (CRD1); EC 2.7.8.41
10. CL(10:0/18:1(11Z)/20:1(13Z)/22:0) => CL(10:0/18:1(11Z)/20:1(13Z)/22:0) (the change is not specified)
11. CL(10:0/18:1(11Z)/20:1(13Z)/22:0) => 1-MLCL(0:0/16:0/16:0/16:0); catalyst: lipase Cldp1 (CENPK1137D_3078)
12. 1-MLCL(0:0/16:0/16:0/16:0) => 2-MLCL(16:0/16:0/16:0/0:0)
13. 2-MLCL(16:0/16:0/16:0/0:0) => 2-MLCL(16:0/16:0/16:0/0:0) (the change is not specified)
14. 2-MLCL(16:0/16:0/16:0/0:0) => CL(10:0/18:1(11Z)/20:1(13Z)/22:0); catalyst: transacylase Taz1p (CENPK1137D_1833)

## Proteins
Glycerol-3-phosphate O-acyltransferase 2 (GPT2, P36148); Glycerol-3-phosphate O-acyltransferase 1 (SCT1, P32784); acyl-CoA:lyso-phospholipid acyltransferase (ALE1, Q08548); Probable 1-acyl-sn-glycerol-3-phosphate acyltransferase (SLC1, P33333); Lipase 4 (TGL4, P36165); Lysophosphatidic acid:oleoyl-CoA acyltransferase 1 (LOA1, Q06508); Lipase 5 (TGL5, Q12043); CDP-diacylglycerol--glycerol-3-phosphate 3-phosphatidyltransferase (PGS1, P25578); Phosphatidate cytidylyltransferase, mitochondrial (TAM41, P53230); Phosphatidylglycerophosphatase GEP4, mitochondrial (GEP4, P38812); Protein UPS1, mitochondrial (UPS1, Q05776); Mitochondrial distribution and morphology protein 34 (MDM34, P53083); Phosphatidate cytidylyltransferase (CDS1, P38221); Mitochondrial distribution and morphology protein 35 (MDM35, O60200); Maintenance of mitochondrial morphology protein 1 (MMM1, P41800); Mitochondrial distribution and morphology protein 10 (MDM10, P18409); Mitochondrial distribution and morphology protein 12 (MDM12, Q92328); Cardiolipin synthase (CMP-forming) (CRD1, Q07560); lipase Cldp1 (CENPK1137D_3078, N1P9W4); transacylase Taz1p (CENPK1137D_1833, N1NWI7)

## Metabolites
(2E)-Hexadecenoyl-CoA; 1-MLCL(0:0/16:0/16:0/16:0); 1-palmitoylglycerol 3-phosphate; 2-MLCL(16:0/16:0/16:0/0:0); CDP-DG(10:0/18:1(11Z)); CDP-DG(20:1(13Z)/22:0); CL(10:0/18:1(11Z)/20:1(13Z)/22:0); Coenzyme A; Cytidine monophosphate; Cytidine triphosphate; Glycerol 3-phosphate; Glycerone phosphate; Hydrogen Ion; NADP; NADPH; PA(10:0/18:1(11Z)); PG(16:0/16:0); PGP(16:0/16:0); Palmityl-CoA; Phosphate; Pyrophosphate; Water

## References
PMID 8196651, PMID 7961476, PMID 15210723, PMID 7476212, PMID 8789261, PMID 9169874, PMID 11544256, PMID 8196765, PMID 24374639, PMID 7608137, PMID 1332308, PMID 8972579, PMID 8203164